One subsystem of SRR9222354.asm1 (Gibbons-Lab/2021_microbiome_course_data), a genome-scale metabolic model of an organism or community that the file does not name: 4 reactions and 6 genes.
The model file names no subsystems; reactions are grouped by the subsystem or pathway that their identifiers have in BiGG, VMH, KEGG or MetaCyc, so a group may be only a fragment of its pathway.

1. CO2FO
   Carbon monoxide + Oxidized ferredoxin + H2O -> CO2 + Reduced ferredoxin + 2 H+  (cytosol)
   Genes: k79_41_24

2. FNRR3
   Oxidized ferredoxin + Hydrogen -> Reduced ferredoxin + 2 H+  (cytosol)
   Genes: k79_113_102 or k79_67_16

3. NADH dehydrogenase (ubiquinone-8 & 3.5 protons), EC 1.6.5.3
   4.5 H+ [cytosol] + Nicotinamide adenine dinucleotide - reduced [cytosol] + Ubiquinone-8 [cytosol] -> 3.5 H+ [extracellular space] + Nicotinamide adenine dinucleotide [cytosol] + Ubiquinol-8 [cytosol]
   Genes: k79_113_102 and k79_113_103 and k79_113_111

4. Succinyl-coA reductase (NADPH), EC 1.2.1.76
   H+ + Nicotinamide adenine dinucleotide phosphate - reduced + Succinyl-CoA <-> Coenzyme A + Nicotinamide adenine dinucleotide phosphate + Succinic semialdehyde  (cytosol)
   Genes: k79_113_32

Subsystem: Oxidoreduction of electron transfer metabolites